One subsystem of Andres (Talon-Jost/SynCom), a genome-scale metabolic model of an organism or community that the file does not name: 13 reactions and 13 genes.

- Phosphate + Acetyl-CoA ⇌ CoA + Acetylphosphate in the cytosol. acetyl-CoA:phosphate acetyltransferase (EC 2.3.1.8), encoded by gnl_DSMZ_unitig_0_quiver_consensus_1087378_1085300.
- ATP + Acetate ⇌ ADP + Acetylphosphate in the cytosol. ATP:acetate phosphotransferase (EC 2.7.2.15, 2.7.2.1), encoded by gnl_DSMZ_unitig_0_quiver_consensus_1218742_1219917.
- NAD + L-Malate ⇌ H+ + NADH + Oxaloacetate in the cytosol. (S)-malate:NAD+ oxidoreductase (EC 1.1.1.37), no gene assigned.
- NAD + L-Lactate ⇌ H+ + Pyruvate + NADH in the cytosol. (S)-Lactate:NAD+ oxidoreductase (EC 1.1.1.27), encoded by gnl_DSMZ_unitig_0_quiver_consensus_913052_911697.
- L-Malate ⇌ H2O + Fumarate in the cytosol. (S)-malate hydro-lyase (fumarate-forming) (EC 4.2.1.2), encoded by gnl_DSMZ_unitig_0_quiver_consensus_1055339_1056694 or gnl_DSMZ_unitig_0_quiver_consensus_4995186_4996556 or gnl_DSMZ_unitig_0_quiver_consensus_5563917_5565257 or gnl_DSMZ_unitig_0_quiver_consensus_6948567_6949952.
- Fumarate + Menaquinol 8 → Succinate + Menaquinone 8 in the cytosol. fumarate reductase (EC 1.3.5.1), encoded by gnl_DSMZ_unitig_0_quiver_consensus_1882516_1882881 or gnl_DSMZ_unitig_0_quiver_consensus_1882894_1884657 or gnl_DSMZ_unitig_0_quiver_consensus_1884676_1885365.
- Succinate + Ubiquinone-8 → Fumarate + Ubiquinol-8 in the cytosol. fumarate reductase complex (i.e. FRD, involved in anaerobic respiration, repressed in aerobic respiration) (EC 1.3.5.1), encoded by gnl_DSMZ_unitig_0_quiver_consensus_1882516_1882881 or gnl_DSMZ_unitig_0_quiver_consensus_1882894_1884657 or gnl_DSMZ_unitig_0_quiver_consensus_1884676_1885365.
- Fumarate + 2-Demethylmenaquinol 8 → Succinate + 2-Demethylmenaquinone 8 in the cytosol. fumarate reductase (EC 1.3.5.1), encoded by gnl_DSMZ_unitig_0_quiver_consensus_1882516_1882881 or gnl_DSMZ_unitig_0_quiver_consensus_1882894_1884657 or gnl_DSMZ_unitig_0_quiver_consensus_1884676_1885365.
- Succinate + Ubiquinone-6 → Fumarate + Ubiquinol-6 in the cytosol. Succinic dehydrogenase (EC 1.3.5.1), encoded by gnl_DSMZ_unitig_0_quiver_consensus_1882516_1882881 or gnl_DSMZ_unitig_0_quiver_consensus_1882894_1884657 or gnl_DSMZ_unitig_0_quiver_consensus_1884676_1885365.
- Fumarate [cytosol] + mql7 [extracellular space] ⇌ Succinate [cytosol] + Menaquinone 7 [extracellular space]. succinate dehydrogenase (menaquinol 7:0 proton) (EC 1.3.5.1), encoded by gnl_DSMZ_unitig_0_quiver_consensus_1882516_1882881 or gnl_DSMZ_unitig_0_quiver_consensus_1882894_1884657 or gnl_DSMZ_unitig_0_quiver_consensus_1884676_1885365.
- Fumarate [cytosol] + methymenaquinol 7 [extracellular space] → Succinate [cytosol] + methylmenaquinone 7 [extracellular space]. succinate dehydrogenase (methylmenaquinol 7: 0proton) (EC 1.3.5.1), encoded by gnl_DSMZ_unitig_0_quiver_consensus_1882516_1882881 or gnl_DSMZ_unitig_0_quiver_consensus_1882894_1884657 or gnl_DSMZ_unitig_0_quiver_consensus_1884676_1885365.
- NAD + 3-Mercaptolactate ⇌ H+ + NADH + Mercaptopyruvate in the cytosol. 3-Mercaptolactate:NAD+ oxidoreductase (EC 1.1.1.27), encoded by gnl_DSMZ_unitig_0_quiver_consensus_913052_911697.
- H+ + L-methylmalonyl-CoA → CO2 + Propionyl-CoA in the cytosol. methylmalonyl-CoA carboxy-lyase (EC 4.1.1.9), encoded by gnl_DSMZ_unitig_0_quiver_consensus_4566761_4568365 or gnl_DSMZ_unitig_0_quiver_consensus_4838562_4840055 or gnl_DSMZ_unitig_0_quiver_consensus_6586853_6585204.

Genes: gnl_DSMZ_unitig_0_quiver_consensus_1087378_1085300, gnl_DSMZ_unitig_0_quiver_consensus_1218742_1219917, gnl_DSMZ_unitig_0_quiver_consensus_913052_911697, gnl_DSMZ_unitig_0_quiver_consensus_1055339_1056694, gnl_DSMZ_unitig_0_quiver_consensus_4995186_4996556, gnl_DSMZ_unitig_0_quiver_consensus_5563917_5565257, gnl_DSMZ_unitig_0_quiver_consensus_6948567_6949952, gnl_DSMZ_unitig_0_quiver_consensus_1882516_1882881, gnl_DSMZ_unitig_0_quiver_consensus_1882894_1884657, gnl_DSMZ_unitig_0_quiver_consensus_1884676_1885365, gnl_DSMZ_unitig_0_quiver_consensus_4566761_4568365, gnl_DSMZ_unitig_0_quiver_consensus_4838562_4840055, gnl_DSMZ_unitig_0_quiver_consensus_6586853_6585204

Subsystem: (S)-lactate fermentation to propanoate, acetate and hydrogen